SRR9274730.asm1 (Gibbons-Lab/2021_microbiome_course_data): Sulfur metabolism
Organism: an organism or community that the file does not name
3 reactions and 4 genes.
The model file names no subsystems; reactions are grouped by the subsystem or pathway that their identifiers have in BiGG, VMH, KEGG or MetaCyc, so a group may be only a fragment of its pathway.

- Aminoacetaldehyde + H2O + NAD+ ⇌ Glycine + 2 H+ + NADH in the cytosol. Aminoacetaldehyde oxidation, encoded by k141_129_38.
- Adenosine 5'-phosphosulfate + Reduced thioredoxin → AMP + 2 H+ + Sulfite + Oxidized thioredoxin in the cytosol. Adenosine 5'-phosphosulfate reductase; (EC 1.8.4.10), encoded by k141_105_191 or k141_144_8 or k141_74_41.
- Methanethiol + 3 H2O + 3 NADP+ ⇌ 4 H+ + Methanesulfonate + 3 NADPH in the cytosol. Metanesulfonate reductase  NADPH2 (EC 1.8.2.2), no gene assigned.